NT5072 (franciscozorrilla/melanie_screen_GEMs): Vitamins and Cofactor Biosynthesis
Organism: an organism or community that the file does not name
5 reactions and 2 genes.
The model file names no subsystems; reactions are grouped by the subsystem or pathway that their identifiers have in BiGG, VMH, KEGG or MetaCyc, so a group may be only a fragment of its pathway.

reaction | equation | compartment | EC | gene rule | PMID
FUTS: Futalosine synthase | Chorismate + H+ + IMP + Phosphoenolpyruvate => CO2 + 2 Phosphate + Pyruvate + Futalosine | cytosol | - | - | -
FUTH: Futalosine hydrolase | H2O + Futalosine => Hypoxanthine + De-hypoxanthine futalosine | cytosol | 3.2.2.26 | - | -
DHXFUTC: Dehypoxanthinylfutalosine cyclase | 2 S-Adenosyl-L-methionine + 2 Flavodoxin reduced + De-hypoxanthine futalosine => 2 5'-Deoxyadenosine + 2 Flavodoxin semi oxidized + 2 L-Methionine + Cyclic de-hypoxanthine futalosine | cytosol | - | - | -
DHNAS: 1,4-dihydroxy-6-naphthoate synthase | Cyclic de-hypoxanthine futalosine => 1,4-Dihydroxy-2-naphthoate + D-Glyceraldehyde | cytosol | - | - | -
PPNCL: Phosphopantothenate-cysteine ligase | D-4'-Phosphopantothenate + CTP + L-Cysteine => N-((R)-4-Phosphopantothenoyl)-L-cysteine + CDP + H+ + Phosphate | cytosol | 6.3.2.5 | NZ_JVGP01000037_1_151 or NZ_JVGP01000037_1_152 | -

Genes: NZ_JVGP01000037_1_151, NZ_JVGP01000037_1_152